Pyruvate metabolism in Ligilactobacillus salivarius
Subsystem of Lactobacillus salivarius strain KLW007 (Tjmoutinho/Lactobacillus), a genome-scale metabolic model of Ligilactobacillus salivarius. It holds 8 reactions and 13 genes.
The model file names no subsystems; reactions are grouped by the subsystem or pathway that their identifiers have in BiGG, VMH, KEGG or MetaCyc, so a group may be only a fragment of its pathway.

reaction | equation | compartment | EC | gene rule | PMID
(R)-Lactate:ferricytochrome-c 2-oxidoreductase | 2 Cytochrome c3+ + D-Lactate ⇌ Pyruvate + 2 H+ + 2 Cytochrome c2+ | cytosol | 1.1.2.4 | 1624__SBML_DOTaSBML_DOT__peg_._1659 or 1624__SBML_DOTaSBML_DOT__peg_._533 or 1624__SBML_DOTaSBML_DOT__peg_._534 | -
Pyruvate:oxygen 2-oxidoreductase (phosphorylating) | O2 + Phosphate + Pyruvate + H+ → CO2 + H2O2 + Acetylphosphate | cytosol | 1.2.3.3 | 1624__SBML_DOTaSBML_DOT__peg_._1945 or 1624__SBML_DOTaSBML_DOT__peg_._879 | -
Acetyl phosphate phosphohydrolase | H2O + Acetylphosphate → Phosphate + Acetate + H+ | cytosol | 3.6.1.7 | 1624__SBML_DOTaSBML_DOT__peg_._870 | -
(R)-Lactate:NAD+ oxidoreductase | NAD + D-Lactate ⇌ NADH + Pyruvate + H+ | cytosol | 1.1.1.28 | (1624__SBML_DOTaSBML_DOT__peg_._1659 or 1624__SBML_DOTaSBML_DOT__peg_._533 or 1624__SBML_DOTaSBML_DOT__peg_._534) or (1624__SBML_DOTaSBML_DOT__peg_._1659 or 1624__SBML_DOTaSBML_DOT__peg_._533 or 1624__SBML_DOTaSBML_DOT__peg_._534) | -
(S)-Lactate:ferricytochrome-c 2-oxidoreductase | 2 Cytochrome c3+ + L-Lactate ⇌ Pyruvate + 2 H+ + 2 Cytochrome c2+ | cytosol | 1.1.2.3 | 1624__SBML_DOTaSBML_DOT__peg_._1170 or 1624__SBML_DOTaSBML_DOT__peg_._478 or 1624__SBML_DOTaSBML_DOT__peg_._649 | -
Acetyl-CoA:formate C-acetyltransferase | Acetyl-CoA + Formate ⇌ CoA + Pyruvate | cytosol | 2.3.1.54 | 1624__SBML_DOTaSBML_DOT__peg_._247 or 1624__SBML_DOTaSBML_DOT__peg_._248 | -
oxaloacetate carboxy-lyase (pyruvate-forming) | Oxaloacetate + H+ → CO2 + Pyruvate | cytosol | 1.1.1.38, 1.1.1.40, 4.1.1.112 | 1624__SBML_DOTaSBML_DOT__peg_._444 | -
(S)-malate:NAD+ oxidoreductase (decarboxylating) | NAD + L-Malate → NADH + CO2 + Pyruvate | cytosol | 1.1.1.38, 1.1.1.39 | 1624__SBML_DOTaSBML_DOT__peg_._223 | -